# Butanoate metabolism - Pseudomonas aeruginosa LESB58
KEGG pathway pag00650
Organism: Pseudomonas aeruginosa LESB58 (Prokaryotes > Bacteria > other Gammaproteobacteria > Pseudomonas)
Derived from the reference map by orthology, which does not show that the pathway is active here.
Class: Metabolism > Carbohydrate metabolism

Ketone body biosynthesis, acetyl-CoA => acetoacetate/3-hydroxybutyrate/acetone (module M00088, partly present)
1. Acetyl-CoA <=> Acetoacetyl-CoA. 2 Acetyl-CoA <=> CoA + Acetoacetyl-CoA (R00238, EC 2.3.1.9). Catalysed by acetyl-CoA C-acetyltransferase: PLES_10521, PLES_27411, atoB (PLES_33221), PLES_35931, PLES_51701.
2. Acetoacetyl-CoA + Acetyl-CoA => (S)-3-Hydroxy-3-methylglutaryl-CoA. Reaction R01978. No gene is listed for this step.
3. (S)-3-Hydroxy-3-methylglutaryl-CoA => Acetoacetate + Acetyl-CoA. (S)-3-Hydroxy-3-methylglutaryl-CoA <=> Acetyl-CoA + Acetoacetate (R01360, EC 4.1.3.4). Catalysed by hydroxymethylglutaryl-CoA lyase: liuE (PLES_33121).
4. Acetoacetate <=> (R)-3-Hydroxybutanoate. (R)-3-Hydroxybutanoate + NAD+ <=> Acetoacetate + NADH + H+ (R01361, EC 1.1.1.30). Catalysed by 3-hydroxybutyrate dehydrogenase: bdhA (PLES_33201).
5. From the product of step 3: Acetoacetate => Acetone. Reaction R01366. No gene is listed for this step.

Further reactions
4-Aminobutanoate <=> Succinate semialdehyde. 4-Aminobutanoate + 2-Oxoglutarate <=> Succinate semialdehyde + L-Glutamate (R01648, EC 2.6.1.19). Catalysed by 5-aminovalerate/4-aminobutyrate aminotransferase: gabT (PLES_02621).
Succinate semialdehyde => Succinate. Succinate semialdehyde + NAD+ + H2O <=> Succinate + NADH + H+ (R00713, EC 1.2.1.16). Catalysed by succinate-semialdehyde dehydrogenase / glutarate-semialdehyde dehydrogenase: gabD (PLES_02611).
Succinate semialdehyde => Succinate. Succinate semialdehyde + NADP+ + H2O <=> Succinate + NADPH + H+ (R00714, EC 1.2.1.16, 1.2.1.79). Catalysed by succinate-semialdehyde dehydrogenase / glutarate-semialdehyde dehydrogenase: gabD.
Acetoacetate <=> Acetoacetyl-CoA. Succinyl-CoA + Acetoacetate <=> Succinate + Acetoacetyl-CoA (R00410, EC 2.8.3.5). Catalysed by 3-oxoacid CoA-transferase subunit A: PLES_33241; 3-oxoacid CoA-transferase subunit B: PLES_33231.
Acetoacetate => Acetoacetyl-CoA. ATP + Acetoacetate + CoA <=> AMP + Diphosphate + Acetoacetyl-CoA (R01357, EC 6.2.1.16). Catalysed by acetoacetyl-CoA synthetase: PLES_33261.
Succinate <=> Fumarate. Quinone + Succinate <=> Hydroquinone + Fumarate (R02164, EC 1.3.5.1). Catalysed by succinate dehydrogenase flavoprotein subunit: sdhA (PLES_37441); succinate dehydrogenase iron-sulfur subunit: sdhB (PLES_37431); succinate dehydrogenase cytochrome b subunit: sdhC (PLES_37461); succinate dehydrogenase membrane anchor subunit: sdhD (PLES_37451).
Pyruvate => (S)-2-Acetolactate. (S)-2-Acetolactate + CO2 <=> 2 Pyruvate (R00226, EC 2.2.1.6). Catalysed by acetolactate synthase I/II/III large subunit: PLES_07471, PLES_32871, PLES_39961, ilvI (PLES_50811); acetolactate synthase I/III small subunit: ilvH (PLES_50801).
(R)-Acetoin <=> (R,R)-Butane-2,3-diol. (R,R)-Butane-2,3-diol + NAD+ <=> (R)-Acetoin + NADH + H+ (R02946, EC 1.1.1.4). Catalysed by (R,R)-butanediol dehydrogenase / meso-butanediol dehydrogenase / diacetyl reductase: PLES_07741, PLES_08761; meso-butanediol dehydrogenase / (S,S)-butanediol dehydrogenase / diacetyl reductase: PLES_07791; alcohol / (R,R)-butanediol / aldehyde dehydrogenase: PLES_32081.
Diacetyl => (R)-Acetoin. (R)-Acetoin + NAD+ <=> Diacetyl + NADH + H+ (R02855, EC 1.1.1.303). Catalysed by (R,R)-butanediol dehydrogenase / meso-butanediol dehydrogenase / diacetyl reductase: PLES_07741, PLES_08761; meso-butanediol dehydrogenase / (S,S)-butanediol dehydrogenase / diacetyl reductase: PLES_07791.
Diacetyl => (S)-Acetoin. Diacetyl + NADH + H+ <=> (S)-Acetoin + NAD+ (R09078, EC 1.1.1.304). Catalysed by meso-butanediol dehydrogenase / (S,S)-butanediol dehydrogenase / diacetyl reductase: PLES_07791.
(S)-Acetoin <=> (S,S)-Butane-2,3-diol. (S,S)-Butane-2,3-diol + NAD+ <=> (S)-Acetoin + NADH + H+ (R03707, EC 1.1.1.76). Catalysed by meso-butanediol dehydrogenase / (S,S)-butanediol dehydrogenase / diacetyl reductase: PLES_07791.
Butanoyl-CoA => Crotonoyl-CoA. Butanoyl-CoA + FAD <=> FADH2 + Crotonoyl-CoA (R01175, EC 1.3.8.1). Catalysed by butyryl-CoA dehydrogenase: PLES_27421.
Crotonoyl-CoA => Butanoyl-CoA. Butanoyl-CoA + NAD+ <=> Crotonoyl-CoA + NADH + H+ (R01171, EC 1.3.1.44). Catalysed by enoyl-[acyl-carrier protein] reductase / trans-2-enoyl-CoA reductase (NAD+): PLES_21131.
Crotonoyl-CoA <=> (S)-3-Hydroxybutanoyl-CoA. (S)-3-Hydroxybutanoyl-CoA <=> Crotonoyl-CoA + H2O (R03026, EC 4.2.1.17). Catalysed by enoyl-CoA hydratase: PLES_14431, PLES_36971; 3-hydroxyacyl-CoA dehydrogenase / enoyl-CoA hydratase / 3-hydroxybutyryl-CoA epimerase: PLES_35921; 3-hydroxyacyl-CoA dehydrogenase / enoyl-CoA hydratase / 3-hydroxybutyryl-CoA epimerase / enoyl-CoA isomerase: faoA (PLES_20481).
(S)-3-Hydroxybutanoyl-CoA <=> Acetoacetyl-CoA. (S)-3-Hydroxybutanoyl-CoA + NAD+ <=> Acetoacetyl-CoA + NADH + H+ (R01975, EC 1.1.1.35). Catalysed by 3-hydroxyacyl-CoA dehydrogenase / enoyl-CoA hydratase / 3-hydroxybutyryl-CoA epimerase: PLES_35921; 3-hydroxyacyl-CoA dehydrogenase / enoyl-CoA hydratase / 3-hydroxybutyryl-CoA epimerase / enoyl-CoA isomerase: faoA.
(S)-3-Hydroxybutanoyl-CoA <=> Acetoacetyl-CoA. (S)-3-Hydroxybutanoyl-CoA + NADP+ <=> Acetoacetyl-CoA + NADPH + H+ (R01976, EC 1.1.1.157). Catalysed by 3-hydroxybutyryl-CoA dehydrogenase: PLES_14441.
(S)-3-Hydroxybutanoyl-CoA <=> (R)-3-Hydroxybutanoyl-CoA (R03276, EC 5.1.2.3). Catalysed by 3-hydroxyacyl-CoA dehydrogenase / enoyl-CoA hydratase / 3-hydroxybutyryl-CoA epimerase: PLES_35921; 3-hydroxyacyl-CoA dehydrogenase / enoyl-CoA hydratase / 3-hydroxybutyryl-CoA epimerase / enoyl-CoA isomerase: faoA.
(R)-3-Hydroxybutanoyl-CoA <=> Crotonoyl-CoA. (R)-3-Hydroxybutanoyl-CoA <=> Crotonoyl-CoA + H2O (R03027, EC 4.2.1.55). Catalysed by 3-hydroxybutyryl-CoA dehydratase: phaJ1 (PLES_17641).
(R)-3-Hydroxybutanoyl-CoA <=> Poly-beta-hydroxybutyrate. n (R)-3-Hydroxybutanoyl-CoA <=> Poly-beta-hydroxybutyrate + n CoA (R04254, EC 2.3.1.304). Catalysed by poly[(R)-3-hydroxyalkanoate] polymerase subunit PhaC: phaC1 (PLES_54461), phaC2 (PLES_54481).
2-Hydroxyglutarate <=> 2-Hydroxyglutaryl-CoA. Acetyl-CoA + 2-Hydroxyglutarate <=> Acetate + 2-Hydroxyglutaryl-CoA (R04000, EC 2.8.3.12). Catalysed by glutaconate CoA-transferase, subunit A: PLES_02231; glutaconate CoA-transferase, subunit B: PLES_02241.
Succinyl-CoA <=> Succinate. Succinyl-CoA + Acetate <=> Acetyl-CoA + Succinate (R10343, EC 2.8.3.18). Catalysed by succinyl-CoA:acetate CoA-transferase: PLES_58401.
meso-2,3-Butanediol <=> (S)-Acetoin. meso-2,3-Butanediol + NAD+ <=> (S)-Acetoin + NADH + H+ (R10504, EC 1.1.1.-). Catalysed by (R,R)-butanediol dehydrogenase / meso-butanediol dehydrogenase / diacetyl reductase: PLES_07741, PLES_08761.
meso-2,3-Butanediol <=> (R)-Acetoin. meso-2,3-Butanediol + NAD+ <=> (R)-Acetoin + NADH + H+ (R10505, EC 1.1.1.-). Catalysed by meso-butanediol dehydrogenase / (S,S)-butanediol dehydrogenase / diacetyl reductase: PLES_07791.

Compounds on the reference map, across all species
Pyruvate; Acetyl-CoA; L-Glutamate; 2-Oxoglutarate; Succinate; Succinyl-CoA; Fumarate; Methanol; Butanoyl-CoA; Acetoacetate; Acetone; Succinate semialdehyde; Butanoic acid; Acetoacetyl-CoA; 4-Aminobutanoate; (S)-3-Hydroxy-3-methylglutaryl-CoA; (R)-Malate; Diacetyl; (R)-Acetoin; Crotonoyl-CoA; 4-Hydroxybutanoic acid; (R)-3-Hydroxybutanoate; (S)-3-Hydroxybutanoyl-CoA; Maleic acid; Butanal; (S)-Acetoin; Propan-2-ol; Vinylacetyl-CoA; Glutaconyl-1-CoA; Butanoylphosphate; 2-Hydroxyglutarate; (R,R)-Butane-2,3-diol; (S,S)-Butane-2,3-diol; 2-Hydroxyglutaryl-CoA; (R)-3-Hydroxybutanoyl-CoA; (R)-3-((R)-3-Hydroxybutanoyloxy)butanoate; (S)-2-Acetolactate; 1-Butanol; Poly-beta-hydroxybutyrate; 3-Butynoate; 3-Butyn-1-al; 3-Butyn-1-ol; 4-Hydroxybutyryl-CoA; Methyl acetate; meso-2,3-Butanediol; Propane; Butane

Related pathways
Glycolysis / Gluconeogenesis; Citrate cycle (TCA cycle); Alanine, aspartate and glutamate metabolism; Arginine and proline metabolism; Pyruvate metabolism; Vitamin B6 metabolism
